One subsystem of zhow (y1zh2/the-GEM-of-Kosakonia), a genome-scale metabolic model of an organism or community that the file does not name: 8 reactions and 14 genes.
The model file names no subsystems; reactions are grouped by the subsystem or pathway that their identifiers have in BiGG, VMH, KEGG or MetaCyc, so a group may be only a fragment of its pathway.

1. Alanine racemase, EC 5.1.1.1
   L-Alanine <=> D-Alanine  (cytosol)
   Genes: orf00686 or orf01893 or orf04007
   Rhea 20249, 20250; KEGG R00401; MetaNetX MNXR95693

2. D-Amino acid dehydrogenase, EC 1.4.99.1
   D-Alanine + FAD + H2O => FADH2 + Ammonium + Pyruvate  (cytosol)
   Genes: orf01892
   MetaNetX MNXR97073

3. L-alanine transaminase, EC 2.6.1.2
   2-Oxoglutarate + L-Alanine <=> L-Glutamate + Pyruvate  (cytosol)
   Genes: orf01256 or orf01392
   Rhea 19453, 19454; KEGG R00258; MetaNetX MNXR95698

4. Aspartate transaminase, EC 2.6.1.1
   2-Oxoglutarate + L-Aspartate <=> L-Glutamate + Oxaloacetate  (cytosol)
   Genes: orf02818 or orf03118 or orf03257 or orf04004
   Rhea 21824, 21825; KEGG R00355; MetaNetX MNXR96079

5. L-asparaginase, EC 3.5.1.1, 3.5.1.38, 3.5.5.4
   L-Asparagine + H2O => L-Aspartate + Ammonium  (cytosol)
   Genes: orf02541
   Rhea 21016, 21017; KEGG R00485; MetaNetX MNXR96056

6. Asparagine synthase (glutamine-hydrolysing), EC 6.3.5.4
   L-Aspartate + ATP + L-Glutamine + H2O => AMP + L-Asparagine + L-Glutamate + H+ + Diphosphate  (cytosol)
   Genes: orf03072
   Rhea 12228, 12229; KEGG R00578; MetaNetX MNXR96059

7. Asparagine synthetase, EC 6.3.1.1, 6.3.5.4
   L-Aspartate + ATP + Ammonium => AMP + L-Asparagine + H+ + Diphosphate  (cytosol)
   Genes: orf03072 or orf04272
   Rhea 11372, 11373; KEGG R00483; MetaNetX MNXR96060

8. L-aspartase, EC 4.3.1.1
   L-Aspartate => Fumarate + Ammonium  (cytosol)
   Genes: orf03923
   Rhea 16601, 16602; KEGG R00490; MetaNetX MNXR96099

Subsystem: Alanine and Aspartate Metabolism